Glycerophospholipid metabolism in Escherichia coli (genome 562.5740)
Subsystem of BiGGr 562_5740, a genome-scale metabolic model of Escherichia coli (genome 562.5740). It holds 39 reactions and 11 genes.
The model file names no subsystems; reactions are grouped by the subsystem or pathway that their identifiers have in BiGG, VMH, KEGG or MetaCyc, so a group may be only a fragment of its pathway.

1. Glycerophosphodiester phosphodiesterase (Glycerophosphocholine) (GPDDA1), EC 3.1.4.2, 3.1.4.46
   choline alfoscerate + H2O -> choline + sn-glycerol 3-phosphate(2-) + hydron  (cytosol)
   Genes: GFGKDHDB_03870

2. CDP-diacylglycerol synthetase (n-C16:0) (DASYN160), EC 2.7.7.41
   CTP(4-) + hydron + 1,2-dihexadecanoyl-sn-glycerol-3-phosphate(2-) -> CDP-dipalmitoyl-sn-glycerol(2-) + diphosphate(3-)  (cytosol)
   Genes: GFGKDHDB_00175

3. CDP-Diacylglycerol pyrophostatase (n-C16:0) (CDAPPA160), EC 3.6.1.26
   CDP-dipalmitoyl-sn-glycerol(2-) + H2O -> cytidine 5'-monophosphate(2-) + 2 hydron + 1,2-dihexadecanoyl-sn-glycerol-3-phosphate(2-)  (cytosol)
   Genes: GFGKDHDB_04445

4. aldose reductase (acetol) (ALR4x)
   hydroxyacetone + hydron + NADH(2-) -> (R)-propane-1,2-diol + NAD(1-)  (cytosol)
   Genes: GFGKDHDB_04479

5. Phosphatidate phosphatase (n-C16:0) (PAPA160), EC 3.1.3.4
   H2O + 1,2-dihexadecanoyl-sn-glycerol-3-phosphate(2-) -> 1,2-dipalmitoyl-sn-glycerol + phosphate  (cytosol)
   Genes: GFGKDHDB_01489

6. diacylglycerol kinase (n-C16:0) (DAGK160), EC 2.7.1.107
   1,2-dipalmitoyl-sn-glycerol + ATP(4-) -> ADP(3-) + hydron + 1,2-dihexadecanoyl-sn-glycerol-3-phosphate(2-)  (cytosol)
   Genes: GFGKDHDB_04605

7. Glycerophosphodiester phosphodiesterase (Glycerophosphoinositol) (GPDDA5), EC 3.1.4.44
   1-(sn-glycero-3-O-phosphonato)-1D-myo-inositol + H2O -> sn-glycerol 3-phosphate(2-) + hydron + myo-inositol  (cytosol)
   Genes: GFGKDHDB_03870

8. Glycerophosphodiester phosphodiesterase (Glycerophosphocholine) (GPDDA1pp), EC 3.1.4.2, 3.1.4.46
   choline alfoscerate + H2O -> choline + sn-glycerol 3-phosphate(2-) + hydron  (periplasm)
   Genes: GFGKDHDB_02501

9. Glycerophosphodiester phosphodiesterase (Glycerophosphoinositol) (GPDDA5pp), EC 3.1.4.44
   1-(sn-glycero-3-O-phosphonato)-1D-myo-inositol + H2O -> sn-glycerol 3-phosphate(2-) + hydron + myo-inositol  (periplasm)
   Genes: GFGKDHDB_02501

10. Glycerophosphodiester phosphodiesterase (Glycerophosphoserine) (GPDDA3pp), EC 3.1.4.46
   sn-glycero-3-phosphoserine(1-) + H2O -> sn-glycerol 3-phosphate(2-) + hydron + L-serine  (periplasm)
   Genes: GFGKDHDB_02501

11. Glycerophosphodiester phosphodiesterase (Glycerophosphoglycerol) (GPDDA4), EC 3.1.4.46
   sn-glycero-3-phosphoglycerol(1-) + H2O -> sn-glycerol 3-phosphate(2-) + glycerol + hydron  (cytosol)
   Genes: GFGKDHDB_03870

12. Lysophospholipase L2 (2-acylglycerophosphoethanolamine, n-C14:0) (LPLIPAL2E140)
   PE(0:0/14:0) + H2O -> glycerophosphatidylethanolamine + hydron + tetradecanoate  (cytosol)
   Genes: GFGKDHDB_04329

13. Glycerophosphodiester phosphodiesterase (Glycerophosphoethanolamine) (GPDDA2), EC 3.1.4.2, 3.1.4.46
   glycerophosphatidylethanolamine + H2O -> ethanolaminium(1+) + sn-glycerol 3-phosphate(2-) + hydron  (cytosol)
   Genes: GFGKDHDB_03870

14. Phospholipase A1 (phosphatidylethanolamine, n-C16:0) (periplasm) (PLIPA1E160pp), EC 3.1.1.32
   H2O + 1,2-dihexadecanoyl-sn-glycero-3-phosphoethanolamine zwitterion -> 2-hexadecanoyl-sn-glycero-3-phosphoethanolamine zwitterion + hydron + hexadecanoate  (periplasm)
   Genes: GFGKDHDB_04324

15. Lysophospholipase L2 (2-acylglycerophosphoethanolamine, n-C18:0) (LPLIPAL2E180), EC 3.1.1.5
   2-octadecanoyl-sn-glycero-3-phosphoethanolamine + H2O -> glycerophosphatidylethanolamine + hydron + octadecanoate  (cytosol)
   Genes: GFGKDHDB_04329

16. 2-acyl-glycerophospho-ethanolamine acyltransferase (n-C18:0) (2AGPEAT180), EC 2.3.1.40
   2-octadecanoyl-sn-glycero-3-phosphoethanolamine + ATP(4-) + octadecanoate -> adenosine 5'-monophosphate(2-) + 1,2-distearoylphosphatidylethanolamine zwitterion + diphosphate(3-)  (cytosol)
   Genes: GFGKDHDB_03115

17. Phospholipase A1 (phosphatidylethanolamine, n-C18:0) (periplasm) (PLIPA1E180pp), EC 3.1.1.32
   H2O + 1,2-distearoylphosphatidylethanolamine zwitterion -> 2-octadecanoyl-sn-glycero-3-phosphoethanolamine + hydron + octadecanoate  (periplasm)
   Genes: GFGKDHDB_04324

18. Phosphatidate phosphatase (periplasmic, n-C14:0) (PAPA140pp)
   H2O + 1,2-dimyrsitoylphosphatidate(2-) -> 1,2 ditetradecanoylglycerol + phosphate  (periplasm)
   Genes: GFGKDHDB_01489

19. Phosphatidate phosphatase (periplasmic, n-C16:0) (PAPA160pp), EC 3.1.3.4
   H2O + 1,2-dihexadecanoyl-sn-glycerol-3-phosphate(2-) -> 1,2-dipalmitoyl-sn-glycerol + phosphate  (periplasm)
   Genes: GFGKDHDB_01489

20. Glycerophosphodiester phosphodiesterase (Glycerophosphoserine) (GPDDA3), EC 3.1.4.46
   sn-glycero-3-phosphoserine(1-) + H2O -> sn-glycerol 3-phosphate(2-) + hydron + L-serine  (cytosol)
   Genes: GFGKDHDB_03870

21. Lysophospholipase L1 (2-acylglycerophosphoglycerol, n-C18:0) (periplasm) (LPLIPAL1G180pp)
   1-octadecanoyl-sn-glycero-3-phospho-(1'-sn-glycerol)(1-) + H2O -> sn-glycero-3-phosphoglycerol(1-) + hydron + octadecanoate  (periplasm)
   Genes: GFGKDHDB_00512

22. Glycerophosphodiester phosphodiesterase (Glycerophosphoglycerol) (GPDDA4pp), EC 3.1.4.46
   sn-glycero-3-phosphoglycerol(1-) + H2O -> sn-glycerol 3-phosphate(2-) + glycerol + hydron  (periplasm)
   Genes: GFGKDHDB_02501

23. Lysophospholipase L1 (2-acylglycerophosphoglycerol, n-C16:0) (periplasm) (LPLIPAL1G160pp)
   1-hexadecanoyl-sn-glycero-3-phospho-(1'-sn-glycerol)(1-) + H2O -> sn-glycero-3-phosphoglycerol(1-) + hydron + hexadecanoate  (periplasm)
   Genes: GFGKDHDB_00512

24. Phospholipase A2 (phosphatidylethanolamine, n-C16:0) (periplasm) (PLIPA2E160pp)
   H2O + 1,2-dihexadecanoyl-sn-glycero-3-phosphoethanolamine zwitterion -> 1-hexadecanoyl-sn-glycero-3-phosphoethanolamine zwitterion + hydron + hexadecanoate  (periplasm)
   Genes: GFGKDHDB_04324

25. Lysophospholipase L1 (2-acylglycerophosphoethanolamine, n-C16:0) (periplasm) (LPLIPAL1E160pp)
   1-hexadecanoyl-sn-glycero-3-phosphoethanolamine zwitterion + H2O -> glycerophosphatidylethanolamine + hydron + hexadecanoate  (periplasm)
   Genes: GFGKDHDB_00512

26. Glycerophosphodiester phosphodiesterase (Glycerophosphoethanolamine) (GPDDA2pp), EC 3.1.4.2, 3.1.4.46
   glycerophosphatidylethanolamine + H2O -> ethanolaminium(1+) + sn-glycerol 3-phosphate(2-) + hydron  (periplasm)
   Genes: GFGKDHDB_02501

27. Lysophospholipase L1 (2-acylglycerophosphotidate, n-C18:0) (periplasm) (LPLIPAL1A180pp), EC 3.1.1.5
   1-stearoyl-sn-glycero-3-phosphate(2-) + H2O -> sn-glycerol 3-phosphate(2-) + hydron + octadecanoate  (periplasm)
   Genes: GFGKDHDB_00512

28. Lysophospholipase L1 (2-acylglycerophosphoethanolamine, n-C14:0) (periplasm) (LPLIPAL1E140pp)
   1-myristoyl-sn-glycero-3-phosphoethanolamine zwitterion + H2O -> glycerophosphatidylethanolamine + hydron + tetradecanoate  (periplasm)
   Genes: GFGKDHDB_00512

29. Lysophospholipase L1 (2-acylglycerophosphoglycerol, n-C14:0) (periplasm) (LPLIPAL1G140pp)
   1-tetradecanoyl-sn-glycero-3-phospho-(1'-sn-glycerol)(1-) + H2O -> sn-glycero-3-phosphoglycerol(1-) + hydron + tetradecanoate  (periplasm)
   Genes: GFGKDHDB_00512

30. Lysophospholipase L2 (2-acylglycerophosphoethanolamine, n-C16:0) (LPLIPAL2E160), EC 3.1.1.5
   2-hexadecanoyl-sn-glycero-3-phosphoethanolamine zwitterion + H2O -> glycerophosphatidylethanolamine + hydron + hexadecanoate  (cytosol)
   Genes: GFGKDHDB_04329

31. 2-acyl-glycerophospho-ethanolamine acyltransferase (n-C16:0) (2AGPEAT160), EC 2.3.1.40
   2-hexadecanoyl-sn-glycero-3-phosphoethanolamine zwitterion + ATP(4-) + hexadecanoate -> adenosine 5'-monophosphate(2-) + 1,2-dihexadecanoyl-sn-glycero-3-phosphoethanolamine zwitterion + diphosphate(3-)  (cytosol)
   Genes: GFGKDHDB_03115

32. Phospholipase A2 (phosphatidate, n-C16:0) (periplasm) (PLIPA2A160pp), EC 3.1.1.4
   H2O + 1,2-dihexadecanoyl-sn-glycerol-3-phosphate(2-) -> 1-palmitoyl-sn-glycerol 3-phosphate(2-) + hydron + hexadecanoate  (periplasm)
   Genes: GFGKDHDB_04324

33. Lysophospholipase L1 (2-acylglycerophosphotidate, n-C16:0) (periplasm) (LPLIPAL1A160pp), EC 3.1.1.5
   1-palmitoyl-sn-glycerol 3-phosphate(2-) + H2O -> sn-glycerol 3-phosphate(2-) + hydron + hexadecanoate  (periplasm)
   Genes: GFGKDHDB_00512

34. Lysophospholipase L1 (2-acylglycerophosphotidate, n-C12:0) (periplasm) (LPLIPAL1A120pp), EC 3.1.1.5
   1-lauroyl-sn-glycerol 3-phosphate(2-) + H2O -> dodecanoate + sn-glycerol 3-phosphate(2-) + hydron  (periplasm)
   Genes: GFGKDHDB_00512

35. Lysophospholipase L1 (2-acylglycerophosphoethanolamine, n-C12:0) (periplasm) (LPLIPAL1E120pp)
   PE(12:0/0:0) + H2O -> dodecanoate + glycerophosphatidylethanolamine + hydron  (periplasm)
   Genes: GFGKDHDB_00512

36. Phospholipase A2 (phosphatidylethanolamine, n-C18:0) (periplasm) (PLIPA2E180pp)
   H2O + 1,2-distearoylphosphatidylethanolamine zwitterion -> 1-stearoyl-sn-glycero-3-phosphoethanolamine + hydron + octadecanoate  (periplasm)
   Genes: GFGKDHDB_04324

37. Lysophospholipase L1 (2-acylglycerophosphoethanolamine, n-C18:0) (periplasm) (LPLIPAL1E180pp)
   1-stearoyl-sn-glycero-3-phosphoethanolamine + H2O -> glycerophosphatidylethanolamine + hydron + octadecanoate  (periplasm)
   Genes: GFGKDHDB_00512

38. diacylglycerol kinase (n-C14:0) (DAGK140)
   1,2 ditetradecanoylglycerol + ATP(4-) -> ADP(3-) + hydron + 1,2-dimyrsitoylphosphatidate(2-)  (cytosol)
   Genes: GFGKDHDB_04605

39. Phosphatidate phosphatase (n-C14:0) (PAPA140)
   H2O + 1,2-dimyrsitoylphosphatidate(2-) -> 1,2 ditetradecanoylglycerol + phosphate  (cytosol)
   Genes: GFGKDHDB_01489